Ubiquinone and other terpenoid-quinone biosynthesis in Streptococcus gordonii
Subsystem of 1302.322 (emmamglass/ProbioticsAndWomensHealth), a genome-scale metabolic model of Streptococcus gordonii. It holds 14 reactions and 9 genes.
The model file names no subsystems; reactions are grouped by the subsystem or pathway that their identifiers have in BiGG, VMH, KEGG or MetaCyc, so a group may be only a fragment of its pathway.
Gene identifiers with a prefix, such as sgo:SGO_1488, appear to be sequence matches in KEGG and can belong to other species.

1. R08774, EC 2.1.1.201
   2-Polyprenyl-6-methoxy-1,4-benzoquinone + S-Adenosyl-L-methionine <=> 2-Polyprenyl-3-methyl-6-methoxy-1,4-benzoquinone + S-Adenosyl-homocysteine + H+  (cytosol)
   Genes: sgo:SGO_1488 or csc:Csac_2481

2. S-Adenosyl-L-Methione:Demethylmenaquinone Methyltransferase, EC 2.1.1.163
   2dmmq7 + S-Adenosyl-L-methionine <=> mql7 + S-Adenosyl-homocysteine + H+  (cytosol)
   Genes: sgo:SGO_1488 or csc:Csac_2481

3. S-adenosyl-L-methione:demethylmenaquinol methyltransferase, EC 2.1.1.163
   Demethylmenaquinol + S-Adenosyl-L-methionine <=> Menaquinol + S-Adenosyl-homocysteine + H+  (cytosol)
   Genes: sgo:SGO_1488 or csc:Csac_2481

4. R05614, EC 2.1.1.64
   2-Octaprenyl-3-methyl-5-hydroxy-6-methoxy-1,4-benzoquinone + S-Adenosyl-L-methionine <=> Ubiquinone-8 + S-Adenosyl-homocysteine + 3 H+  (cytosol)
   Genes: blau:DQQ01_10870

5. S-Adenosyl-L-Methionine:3-(All-Trans-Octaprenyl)Benzene-1,2-Diol 2-O-Methyltransferase, EC 2.1.1.222
   2-Octaprenyl-6-hydroxyphenol + S-Adenosyl-L-methionine <=> 2-Octaprenyl-6-methoxyphenol + S-Adenosyl-homocysteine + H+  (cytosol)
   Genes: blau:DQQ01_10870

6. S-Adenosyl-L-Methionine:3-Polyprenylcatechol 1-O-Methyltransferase;, EC 2.1.1.-, 2.1.1.222
   3-Polyprenylcatechol + S-Adenosyl-L-methionine <=> 2-Polyprenyl-6-methoxyphenol + S-Adenosyl-homocysteine + H+  (cytosol)
   Genes: blau:DQQ01_10870

7. R08781, EC 2.1.1.114, 2.1.1.64
   2-Polyprenyl-3-methyl-5-hydroxy-6-methoxy-1,4-benzoquinone + S-Adenosyl-L-methionine <=> Q + S-Adenosyl-homocysteine  (cytosol)
   Genes: blau:DQQ01_10870

8. Nadh:Menaquinone Oxidoreductase, EC 1.6.5.2
   NADH + H+ + mql7 <=> NAD + Menaquinol  (cytosol)
   Genes: sgo:SGO_2084

9. rxn03397_c, EC 2.1.1.201
   2-Octaprenyl-6-methoxy-1,4-benzoquinone + S-Adenosyl-L-methionine => 2-Octaprenyl-3-methyl-6-methoxy-1,4-benzoquinone + S-Adenosyl-homocysteine + H+  (cytosol)
   Genes: sgo:SGO_1488 or csc:Csac_2481

10. rxn04674, EC 2.1.1.163
   Demethylphylloquinone + S-Adenosyl-L-methionine => Vitamin K1 + S-Adenosyl-homocysteine + H+  (cytosol)
   Genes: sgo:SGO_1488 or csc:Csac_2481

11. R07501, EC 2.1.1.-, 2.1.1.295
   2-Methyl-6-phytylquinol + S-Adenosyl-L-methionine => 2,3-Dimethyl-5-phytylquinol + S-Adenosyl-homocysteine + H+  (cytosol)
   Genes: vap:Vapar_5778 or lem:LEN_2498

12. All-Trans-Octaprenyl-Diphosphate:4-Hydroxybenzoate 3-Octaprenyltransferase, EC 2.5.1.-, 2.5.1.39
   4-Hydroxybenzoate + Farnesylfarnesylgeraniol => 3-Octaprenyl-4-hydroxybenzoate + PPi + H+  (cytosol)
   Genes: ssa:SSA_1015

13. Polyisopentenylpyrolinate:4-hydroxybenzoate nonaprenyltransferase, EC 2.5.1.-, 2.5.1.39
   Polyprenyl diphosphate + 4-Hydroxybenzoate <=> 4-Hydroxy-3-polyprenylbenzoate + PPi + H+  (cytosol)
   Genes: ssa:SSA_1015

14. Tyrosine Transaminase, EC 2.6.1.1, 2.6.1.5, 2.6.1.57
   L-Tyrosine + 2-Oxoglutarate <=> L-Glutamate + p-hydroxyphenylpyruvate  (cytosol)
   Genes: sgo:SGO_1411 or mdv:C5Q96_00430